Pseudomonas_aeruginosa_W36662_SEED_model (liaochen1988/Source_code_for_Pseudomonas_Metabolomics_Paper): Chloroalkane and chloroalkene degradation
Organism: Pseudomonas aeruginosa
3 reactions and 8 genes.
The model file names no subsystems; reactions are grouped by the subsystem or pathway that their identifiers have in BiGG, VMH, KEGG or MetaCyc, so a group may be only a fragment of its pathway.

- NAD + trans-3-Chloro-2-propene-1-ol <=> NADH + H+ + 3-Chloroallyl aldehyde in the cytosol_0. trans-3-Chloro-2-propene-1-ol:NAD+ oxidoreductase (EC 1.1.1.1), encoded by fig|287.6637.peg.4404 or fig|287.6637.peg.6026 or fig|287.6637.peg.6274 or fig|287.6637.peg.2689 or fig|287.6637.peg.2882 or fig|287.6637.peg.2557.
- NAD + cis-3-Chloro-2-propene-1-ol <=> NADH + H+ + cis-3-Chloroallyl aldehyde in the cytosol_0. cis-3-Chloro-2-propene-1-ol:NAD+ oxidoreductase (EC 1.1.1.1), encoded by fig|287.6637.peg.6274 or fig|287.6637.peg.2689 or fig|287.6637.peg.4404 or fig|287.6637.peg.6026 or fig|287.6637.peg.2882 or fig|287.6637.peg.2557.
- H2O + Dichloromethane <=> Formaldehyde + 2 H+ + 2 Cl- in the cytosol_0. dichloromethane chloride lyase adding H2O chloride hydrolysing formaldehyde forming (EC 4.5.1.3), encoded by fig|287.6637.peg.1455 or fig|287.6637.peg.6115.